Fatty Acid Degradation in an organism or community that the file does not name
Subsystem of SRR9205598.asm1 (Gibbons-Lab/2021_microbiome_course_data), a genome-scale metabolic model of an organism or community that the file does not name. It holds 6 reactions and 7 genes.
The model file names no subsystems; reactions are grouped by the subsystem or pathway that their identifiers have in BiGG, VMH, KEGG or MetaCyc, so a group may be only a fragment of its pathway.

reaction | equation | compartment | EC | gene rule | PMID
Acyl-CoA dehydrogenase (butanoyl-CoA) | Crotonoyl-CoA + H+ + NADH => Butanoyl-CoA + NAD+ | cytosol | 1.3.1.44, 1.3.1.9, 1.3.99.2 | k141_106_45 | -
Acyl-CoA dehydrogenase (hexanoyl-CoA) | H+ + Trans-Hex-2-enoyl-CoA + NADH <=> Hexanoyl-CoA (n-C6:0CoA) + NAD+ | cytosol | 1.3.1.44 | k141_106_45 | -
Acyl-CoA dehydrogenase (octanoyl-CoA) | NAD+ + Octanoyl-CoA (n-C8:0CoA) <=> H+ + NADH + Trans-Oct-2-enoyl-CoA | cytosol | 1.3.99.3 | k141_106_45 | -
Fatty acid  CoA ligase  tetradecanoate | ATP + CoA + Tetradecanoate (n-C14:0) => AMP + Diphosphate + Tetradecanoyl-CoA (n-C14:0CoA) | cytosol | - | k141_108_21 or k141_108_77 or k141_155_70 or k141_47_119 or k141_76_193 | -
Acyl-CoA dehydrogenase (tetradecanoyl-CoA) | NAD+ + Tetradecanoyl-CoA (n-C14:0CoA) <=> H+ + NADH + Trans-Tetradec-2-enoyl-CoA | cytosol | 1.3.99.3 | k141_106_45 | -
HBCH | (S)-3-Hydroxybutanoyl-CoA + 4 H+ => Crotonyl-CoA + H2O | cytosol | - | k141_116_24 | -